One subsystem of AGORA2 Acinetobacter baumannii Naval 113, a genome-scale metabolic model of Acinetobacter baumannii Naval 113, version 2.01: 12 reactions and 24 genes.

reaction | equation | compartment | EC | gene rule | PMID
Acetyl-CoA:acetoacetyl-CoA transferase, reversible | Acetoacetyl-CoA + Acetate <=> Acetoacetate + Acetyl-CoA | cytosol | 2.8.3.8 | ACINNAV113_RS17005 and unknown gene | -
acetoin dehydrogenase complex | (R)-Acetoin + CoA + NAD+ <=> Acetaldehyde + Acetyl-CoA + H+ + NADH | cytosol | 2.3.1.190 | ACINNAV113_RS17170 and ACINNAV113_RS17165 and ACINNAV113_RS17175 and ACINNAV113_RS17160 | -
Acetyl-CoA:butyrate-CoA transferase, reversible | Acetate + Butanoyl-CoA <=> Acetyl-CoA + Butyrate | cytosol | 2.8.3.8 | ACINNAV113_RS17005 and unknown gene | -
acyl-CoA dehydrogenase (hexanoyl-CoA) | H+ + trans-Hex-2-enoyl-CoA + NADH <=> Hexanoyl-CoA (n-C6:0CoA) + NAD+ | cytosol | 1.3.8.1 | ACINNAV113_RS13365 or ACINNAV113_RS17835 or ACINNAV113_RS16010 or ACINNAV113_RS16450 or ACINNAV113_RS15730 or ACINNAV113_RS21910 | -
R R butanediol dehydrogenase | R R 2 3 Butanediol + NAD+ <=> (R)-Acetoin + H+ + NADH | cytosol | 1.1.1.4 | ACINNAV113_RS17150 | -
Hydroxymethylglutaryl-CoA lyase | Hydroxymethylglutaryl-CoA => Acetoacetate + Acetyl-CoA | cytosol | 4.1.3.4 | ACINNAV113_RS14955 | -
malate decarboxylating oxidoreductase (decarboxylating) | D-Malate + NAD+ => CO2 + NADH + Pyruvate | cytosol | 1.1.1.83 | ACINNAV113_RS11985 and ACINNAV113_RS11985 | -
acetoacetyl-CoA reductase reversible | Acetoacetyl-CoA + H+ + NADPH => (S)-3-hydroxybutanoyl-CoA(4-) + NADP+ | cytosol | - | ACINNAV113_RS14885 | -
(S)-3-Hydroxybutanoyl-coa[c] 3-epimerase | (S)-3-hydroxybutanoyl-CoA(4-) <=> (R)-3-hydroxybutanoyl-CoA(4-) | cytosol | 5.1.2.3 | ACINNAV113_RS06210 or ACINNAV113_RS14060 | -
(S,S)-Butane-2,3-diol:NAD+ oxidoreductase | (S,S)-2,3-Butanediol + NAD+ <=> (S)-Acetoin + H+ + NADH | cytosol | 1.1.1.76 | ACINNAV113_RS17150 or ACINNAV113_RS17155 | -
acyl-CoA dehydrogenase (butanoyl-CoA) | crotonoyl-CoA(4-) + H+ + NADH <=> Butanoyl-CoA + NAD+ | cytosol | 1.3.8.1 | (ACINNAV113_RS21910 or ACINNAV113_RS15730 or ACINNAV113_RS16450 or ACINNAV113_RS13365 or ACINNAV113_RS16010 or ACINNAV113_RS17835) or (ACINNAV113_RS16490 or ACINNAV113_RS14845 or ACINNAV113_RS12990 or ACINNAV113_RS14900 or ACINNAV113_RS05670) | -
acyl-CoA dehydrogenase (butanoyl-CoA) | Butanoyl-CoA + FAD => crotonoyl-CoA(4-) + FADH2 | cytosol | - | ACINNAV113_RS14975 | -

Subsystem: Butanoate metabolism